Xenobiotics metabolism in Bacillus cereus BGSC 6E1
Subsystem of AGORA2 Bacillus cereus BGSC 6E1, a genome-scale metabolic model of Bacillus cereus BGSC 6E1, version 2.01. It holds 42 reactions and 55 genes.

- Aldophosphamide + H+ + NADH ⇌ Alcophosphamide + NAD+ in the cytosol. alcophosphamide:NAD+ oxidoreductase, encoded by WP_000444449.1 or BCERE0004_RS12940 or WP_000021739.1 or BCERE0004_RS10740 or BCERE0004_RS28535 or WP_000645285.1 or BCERE0004_RS21285 or WP_000644531.1 or WP_000546073.1 or WP_001158515.1.
- 1,4-Benzenedicarboxylic acid + H+ + NADH + O2 → (3S,4R)-3,4-Dihydroxycyclohexa-1,5-diene-1,4-dicarboxylate + NAD+ in the cytosol. benzene-1,4-dicarboxylate, NADH:oxygen oxidoreductase, encoded by WP_033681153.1.
- H2O + NAD+ + o-Formylbenzoic acid ⇌ 2 H+ + NADH + Phthalate in the cytosol. 2-carboxybenzaldehyde dehydrogenase, encoded by WP_001290629.1 or BCERE0004_RS18360 or WP_000414849.1 or BCERE0004_RS11470.
- Cyclohexylamine + H2O + O2 → Cyclohexanone + Hydrogen peroxide + Ammonium in the cytosol. Cyclohexylamine:oxygen oxidoreductase (deaminating), encoded by BCERE0004_RS21595 or WP_001138561.1.
- (1-Hydroxycyclohexan-1-yl)acetyl-CoA ⇌ Acetyl-CoA + Cyclohexanone + H+ in the cytosol. (1-Hydroxycyclohexan-1-yl)acetyl-CoA cyclohexanone-lyase, encoded by BCERE0004_RS09830 or WP_001254086.1.
- Acetyl-CoA + Chloramphenicol ⇌ Chloramphenicol 3-acetate + CoA in the cytosol. Acetyl-CoA:chloramphenicol O3-acetyltransferase, encoded by BCERE0004_RS23160 or WP_001167612.1.
- 6-Oxohexanoate + H+ ⇌ Cyclohexan-1,2-dione + H2O in the cytosol. cyclohexane-1,2-dione acylhydrolase (decyclizing), encoded by WP_000674022.1 or BCERE0004_RS01210.
- cis-3-Chloro-2-propene-1-ol + NAD+ ⇌ cis-3-Chloroallyl aldehyde + H+ + NADH in the cytosol. cis-3-Chloro-2-propene-1-ol:NAD+ oxidoreductase, encoded by WP_000444449.1 or WP_000021739.1 or BCERE0004_RS10740 or BCERE0004_RS12940 or WP_000645285.1 or BCERE0004_RS28535 or BCERE0004_RS21285 or WP_000644531.1 or WP_001158515.1 or WP_000546073.1.
- Cyclopropylmelamine + H2O + H+ ⇌ N-Cyclopropylammeline + Ammonium in the cytosol. Cyromazine hydrolase, encoded by BCERE0004_RS21070.
- N-Cyclopropylammeline + H2O + H+ ⇌ N-Cyclopropylammelide + Ammonium in the cytosol. N-Cyclopropylammeline Hydrolase, encoded by BCERE0004_RS21070.
- N-Cyclopropylammelide + H2O + H+ ⇌ Cyanuric acid + Cyclopropylamine in the cytosol. N-Cyclopropylammelide Hydrolase, encoded by BCERE0004_RS21070.
- Cephalosporin C + H2O ⇌ Acetate + Deacetylcephalosporin C + H+ in the cytosol. Cephalosporin-C acetylhdrolase, encoded by WP_000758807.1.
- 3,4-Dichloroaniline + Malonyl-CoA ⇌ N-(3,4-Dichlorophenyl)-malonamate + CoA in the cytosol. Malonyl-CoA:3,4-dichloroaniline N-malonyltransferase, encoded by WP_000129175.1 or BCERE0004_RS16775.
- Dichloromethane + H2O ⇌ 2 Hydrochloric Acid + formaldehyde in the cytosol. Dichloromethane chloride-lyase (chloride-hydrolysing), encoded by BCERE0004_RS05750.
- formaldehyde + Mycothiol + NAD+ ⇌ H+ + NADH + S-Formylmycothiol in the cytosol. formaldehyde:NAD+ oxidoreductase (mycothiol-formylating), encoded by BCERE0004_RS18360 or WP_001290629.1 or BCERE0004_RS11470 or WP_000414849.1.
- 5,6-Dihydro-5-fluorouracil + H2O ⇌ alpha-Fluoro-beta-ureidopropionic acid + H+ in the cytosol. 5,6-dihydro-5-fluorouracil amidohydrolase, encoded by BCERE0004_RS08735 or BCERE0004_RS10585 or BCERE0004_RS15645.
- 5-Deoxy-5-fluorocytidine + H2O + H+ ⇌ 5-Deoxy-5-fluorouridine + Ammonium in the cytosol. 5-deoxy-5-fluorocytidine aminohydrolase, encoded by BCERE0004_RS20320.
- S-Adenosyl-L-homocysteine + Erythromycin B + H+ ⇌ S-Adenosyl-L-methionine + Erythromycin D in the cytosol. S-adenosyl-L-methionine:erythromycin-D 3-O-methyltransferase, encoded by BCERE0004_RS05800 or WP_000444380.1.
- S-Adenosyl-L-homocysteine + Erythromycin A + H+ ⇌ S-Adenosyl-L-methionine + Erythromycin C in the cytosol. S-adenosyl-L-methionine:erythromycin-C 3-O-methyltransferase, encoded by WP_000444380.1 or BCERE0004_RS05800.
- 5-Fluorodeoxyuridine + ATP ⇌ 5-Fluorodeoxyuridine monophosphate + ADP in the cytosol. ATP:5-fluorodeoxyuridine 5-phosphotransferase, encoded by WP_000380496.1.
- 5-Fluorouracil + H+ + 5-Phospho-alpha-D-ribose 1-diphosphate ⇌ 5-Fluorouridine monophosphate + Diphosphate in the cytosol. 5-fluorouridine monophosphate:diphosphate phospho-alpha-D-ribosyl-transferase, encoded by WP_000879029.1 or BCERE0004_RS01520.
- ATP + Guanidinoethyl methyl phosphate ⇌ ADP + H+ + N-Phosphoguanidinoethyl methyl phosphate in the cytosol. ATP:guanidinoethyyl-methyl-phosphate phosphotransferase, encoded by WP_000423561.1 or BCERE0004_RS19375.
- H2O + 2-(2-Hydroxyphenyl)benzenesulfinate ⇌ 2-Hydroxybiphenyl + H+ + Sulfite in the cytosol. 2-hydroxybiphenyl-2-sulfinate sulfohydrolase, encoded by WP_000415200.1 or BCERE0004_RS19470.
- Chloral Hydrate + H+ + NADH → Trichloroethanol + H2O + NAD+ in the cytosol. Trichloroethanol:NAD+ Oxidoreductase (EC 1.1.1.1), encoded by WP_000546073.1 or WP_001158515.1 or BCERE0004_RS21285 or WP_000644531.1 or BCERE0004_RS12940 or WP_000021739.1 or BCERE0004_RS10740 or BCERE0004_RS28535 or WP_000645285.1 or WP_000444449.1. KEGG R07105.
- 2-Hydroxy-4-hydroxymethyl-benzaldehyde + H2O + NAD+ ⇌ 4-Hydroxymethylsalicylate + 2 H+ + NADH in the cytosol. 4-Hydroxymethylsalicylaldehyde: NAD+ Oxidoreductase, encoded by BCERE0004_RS11470 or WP_000414849.1 or BCERE0004_RS18360 or WP_001290629.1.
- 1-Hydroxy-2-naphthaldehyde + H2O + NAD+ ⇌ 1-Hydroxy-2-naphthoate + 2 H+ + NADH in the cytosol. 1-Hydroxy-2-naphthaldehyde: NAD+ Oxidoreductase, encoded by WP_000414849.1 or BCERE0004_RS11470 or BCERE0004_RS18360 or WP_001290629.1.
- 4-Hydroxy-5-phenyltetrahydro-1,3-oxazin-2-one + NAD+ ⇌ 5-Phenyl-1,3-oxazinane-2,4-dione + H+ + NADH in the cytosol. 4-hydroxy-5-phenyltetrahydro-1,3-oxazin-2-one:NAD+ oxidoreductase, encoded by WP_000546073.1 or WP_001158515.1 or WP_000644531.1 or BCERE0004_RS21285 or BCERE0004_RS28535 or WP_000645285.1 or BCERE0004_RS12940 or WP_000021739.1 or BCERE0004_RS10740 or WP_000444449.1.
- Isopenicillin N ⇌ Penicillin N in the cytosol. Isopenicillin N epimerase?è, encoded by WP_001025548.1 or WP_000868773.1.
- ATP + Deoxy-5-methylcytidylate ⇌ 5-Methyldeoxycytidine diphosphate + ADP in the cytosol. ATP:5-methyldeoxycytidine-5-phosphate phosphotransferase, encoded by WP_000042663.1 or WP_001248050.1.
- H2O + 2-Hydroxy-3-methylbenzaldehyde + NAD+ ⇌ 3-Methylsalicylate + 2 H+ + NADH in the cytosol. 3-Methylsalicylaldehyde: NAD+ Oxidoreductase, encoded by WP_001290629.1 or BCERE0004_RS18360 or BCERE0004_RS11470 or WP_000414849.1.
- Thiopurine + 2 H2O + 2 O2 → 6-Thiourate + 2 Hydrogen peroxide in the cytosol. 6-mercaptopurin:oxygen oxidoreductase, encoded by WP_000939588.1.
- 1-Naphthaldehyde + H2O + NAD+ ⇌ alpha-Naphthoic acid + 2 H+ + NADH in the cytosol. 1-Naphthaldehyde: NAD+ Oxidoreductase, encoded by WP_001290629.1 or BCERE0004_RS18360 or BCERE0004_RS11470 or WP_000414849.1.
- 2-Naphthaldehyde + H2O + NAD+ ⇌ beta-Naphthoic acid + 2 H+ + NADH in the cytosol. 2-Naphthaldehyde: NAD+ Oxidoreductase, encoded by WP_001290629.1 or BCERE0004_RS18360 or BCERE0004_RS11470 or WP_000414849.1.
- H2O + Penicillin ⇌ H+ + Penicilloic acid in the cytosol. Penicillin hydrolase, encoded by BCERE0004_RS08735 or BCERE0004_RS15645 or BCERE0004_RS10585.
- H2O + Penicillin G → Benzylpenicilloic acid + H+ in the cytosol. Penicillin G Hydrolase, encoded by BCERE0004_RS10585 or BCERE0004_RS15645 or BCERE0004_RS08735.
- H2O + Paraoxon ⇌ 4-nitrophenolate + Diethylphosphoric acid + H+ in the cytosol. Paraoxon Hydrolase, encoded by WP_000687375.1 or BCERE0004_RS06335.
- H2O + Parathion ⇌ 4-nitrophenolate + Diethylthiophosphoric acid + H+ in the cytosol. Parathion Hydrolase, encoded by BCERE0004_RS06335 or WP_000687375.1.
- 2-Phenyl-1,3-propanediol monocarbamate + NAD+ ⇌ 3-Carbamoyl-2-phenylpropionaldehyde + H+ + NADH in the cytosol. 2-phenyl-1,3-propanediol monocarbamate:NAD+ oxidoreductase, encoded by WP_000546073.1 or WP_001158515.1 or BCERE0004_RS21285 or WP_000644531.1 or BCERE0004_RS12940 or BCERE0004_RS10740 or WP_000021739.1 or BCERE0004_RS28535 or WP_000645285.1 or WP_000444449.1.
- ATP + Streptomycin ⇌ ADP + Streptomycin 6-phosphate in the cytosol. ATP:streptomycin 6-phosphotransferase, encoded by BCERE0004_RS00050 or BCERE0004_RS00055.
- NAD+ + trans-3-Chloro-2-propene-1-ol ⇌ H+ + NADH + trans-3-Chloroallyl aldehyde in the cytosol. trans-3-Chloro-2-propene-1-ol:NAD+ oxidoreductase, encoded by WP_000546073.1 or WP_001158515.1 or WP_000644531.1 or BCERE0004_RS21285 or WP_000645285.1 or BCERE0004_RS28535 or BCERE0004_RS12940 or WP_000021739.1 or BCERE0004_RS10740 or WP_000444449.1.
- 6-Thioinosine 5-monophosphate + H2O + NAD+ ⇌ 6-Thioxanthine 5-monophosphate + H+ + NADH in the cytosol. 6-thioinosine 5-monophosphate:NAD+ oxidoreductase, encoded by WP_000264082.1.
- ATP + Viomycin ⇌ ADP + H+ + O-Phosphoviomycin in the cytosol. ATP:viomycin O-phosphotransferase, encoded by WP_000715480.1 or BCERE0004_RS20745 or WP_000977676.1 or WP_000085786.1.